Pathway: Taurine and hypotaurine metabolism - Variovorax sp. PAMC 28711
KEGG pathway vaa00430
Organism: Variovorax sp. PAMC 28711 (Prokaryotes > Bacteria > Betaproteobacteria > Variovorax)
Projected from a reference pathway through KEGG orthologs, so not all of it need apply to this organism.
Class: Metabolism > Metabolism of other amino acids

[Reactions]
  Acetyl phosphate <=> Acetate. ATP + Acetate <=> ADP + Acetyl phosphate (R00315, EC 2.7.2.1). Catalysed by acetate kinase: AX767_03750, AX767_20010.
  L-Cysteate => Taurine. L-Cysteate <=> Taurine + CO2 (R01682, EC 4.1.1.15). Catalysed by glutamate decarboxylase: AX767_20525.
  Taurine => Sulfoacetaldehyde. Taurine + H2O + 2 Ferricytochrome c <=> Sulfoacetaldehyde + Ammonia + 2 Ferrocytochrome c + 2 H+ (R01685, EC 1.4.2.-). Catalysed by taurine dehydrogenase small subunit: AX767_11635; taurine dehydrogenase large subunit: AX767_11630.
  Taurine => 5-L-Glutamyl-taurine. (5-L-Glutamyl)-peptide + Taurine <=> Peptide + 5-L-Glutamyl-taurine (R01687, EC 2.3.2.2). Catalysed by gamma-glutamyltranspeptidase / glutathione hydrolase: AX767_14500, ggt (AX767_16035).
  3-Sulfino-L-alanine => Hypotaurine. 3-Sulfino-L-alanine <=> Hypotaurine + CO2 (R02466, EC 4.1.1.15). Catalysed by glutamate decarboxylase: AX767_20525.

[Compounds on the reference map, across all species]
Pyruvate; Acetyl-CoA; L-Glutamate; 2-Oxoglutarate; Acetate; L-Alanine; Acetaldehyde; Sulfite; L-Cysteine; Acetyl phosphate; Taurine; L-Cysteate; Hypotaurine; Sulfoacetaldehyde; 3-Sulfino-L-alanine; Cysteamine; Taurocyamine; N-Phosphotaurocyamine; Taurocholate; 2-Hydroxyethanesulfonate; 5-L-Glutamyl-taurine; Aminoacetaldehyde; Sulfoacetate; Sulfoacetyl-CoA

[Related pathways]
  Cysteine and methionine metabolism; Cyanoamino acid metabolism; Glutathione metabolism; Pyruvate metabolism; Sulfur metabolism
